AGORA2 Corynebacterium pseudodiphtheriticum DSM 44287, a genome-scale metabolic model of Corynebacterium pseudodiphtheriticum DSM 44287: subsystems with one or two reactions

Carbon fixation pathways in prokaryotes
- 3-hydroxypropanoyl-CoA(4-) <-> H2O + acryloyl-CoA(4-) in the cytosol. 3-Hydroxypropionyl-CoA hydro-lyase, encoded by O146_RS0107025 or O146_RS0102995.

Propanoate metabolism
- Acetoacetate + ATP + CoA -> Acetoacetyl-CoA + AMP + Diphosphate in the cytosol. Acetoacetyl Coenzyme A:Acetate Coa-Transferase (EC 6.2.1.16), encoded by (O146_RS0102340 or O146_RS0101425 or O146_RS10680 or O146_RS0101430 or O146_RS0102785 or O146_RS0101285) and unknown gene.

Pentose and glucuronate interconversions
- L-arabinitol + NADP+ <-> L-arabinose + H+ + NADPH in the cytosol. L-arabinitol:NADP oxidoreductase (EC 1.1.1.21), encoded by O146_RS0103125.

Glutathione metabolism
- L-cysteinylglycine + H2O -> L-cysteine + Glycine in the cytosol. Alanyl Aminopeptidase (Cys-Gly) (EC 3.4.11.1, 3.4.11.2, 3.4.11.23, 3.4.13.-, 3.4.13.18), encoded by O146_RS0105200 or O146_RS0109590 or O146_RS0105845 or O146_RS0106855.
- L-cysteinylglycine + L-glutamate -> Reduced glutathione + H2O in the cytosol. Gamma-glutamyltransferase (EC 2.3.2.2), no gene assigned.

Aminobenzoate degradation
- Benzamide + H2O -> benzoate + Ammonium in the cytosol. Acylamide aminohydrolase (EC 3.5.1.4), encoded by O146_RS0108800.

Pyrimidine catabolism
- dUTP + H2O -> dUMP + H+ + Diphosphate in the cytosol. DUTP Diphosphatase (EC 3.6.1.-, 3.6.1.23, 3.6.1.9), encoded by O146_RS0105575.

Nucleotide sugar metabolism
- dTTP + D-Glucose 1-phosphate + H+ -> dTDP-glucose(2-) + Diphosphate in the cytosol. Glucose-1-Phosphate Thymidylyltransferase (EC 2.7.7.24), encoded by O146_RS0101310.
- dTDP-glucose(2-) -> dTDP-4-dehydro-6-deoxy-alpha-D-glucose(2-) + H2O in the cytosol. DTDPglucose 4, 6-Dehydratase (EC 4.2.1.46), encoded by O146_RS0101320.

tRNA Charging
- L-Glutamyl-tRNA(Glu) + H+ + NADPH -> L-Glutamate 1-semialdehyde + NADP+ + tRNA (Glu) in the cytosol. glutamyl-tRNA reductase (EC 1.2.1.70), encoded by O146_RS10690.
- ATP + L-glutamate + tRNA (Glu) -> AMP + L-Glutamyl-tRNA(Glu) + Diphosphate in the cytosol. Glutamyl-tRNA synthetase (EC 6.1.1.17), encoded by O146_RS0104455.

Tetrahydrobiopterin metabolism
- GTP + H2O -> 7,8-dihydroneopterin 3-triphosphate(4-) + Formate + H+ in the cytosol. GTP Cyclohydrolase I (EC 3.5.4.16), encoded by O146_RS0108555.

Miscellaneous
- CO2 + H2O <-> H+ + Bicarbonate in the cytosol. Carboxylic Acid Dissociation (EC 4.2.1.1), encoded by O146_RS0108455.

Squalene and cholesterol synthesis
- Isopentenyl diphosphate <-> Dimethylallyl diphosphate in the cytosol. Isopentenyl-Diphosphate D-Isomerase (EC 5.3.3.2), encoded by O146_RS0108900.

Oxidative phosphorylation
- H2O + Diphosphate -> H+ + 2 phosphate in the cytosol. Inorganic Diphosphatase (EC 3.6.1.1), encoded by O146_RS0108580.

Others
- NADP+ + Protein dithiol <-> H+ + NADPH + Protein disulfide in the cytosol. NADPH protein-disulfide oxidoreductase, encoded by O146_RS0107560 or O146_RS11845 or O146_RS0105175.
- H2O + Peptide-L-methionine + Oxidized thioredoxin <-> Peptide-L-methionine (R)-S-oxide + Reduced thioredoxin in the cytosol. Peptide-methionine thioredoxin-disulfide S-oxidoreductase, encoded by O146_RS0105610.

Selenoamino acid metabolism
- ATP + H2O + Selenide -> AMP + phosphate + Selenophosphate in the cytosol. Selenophosphate Synthase (EC 2.7.9.3), encoded by O146_RS0100410.

Lipopolysaccharide biosynthesis
- dTDP-4-dehydro-6-deoxy-L-mannose(2-) + H+ + NADPH <-> dTDP-L-rhamnose + NADP+ in the cytosol. dTDP-4-dehydrorhamnose reductase, reversible (EC 1.1.1.133), encoded by O146_RS0101315.

Sulfur metabolism
- H+ + NADPH + Oxidized thioredoxin <-> NADP+ + Reduced thioredoxin in the cytosol. Thioredoxin reductase (EC 1.8.1.9), encoded by O146_RS0108040 or O146_RS0100365.

Starch and sucrose metabolism
- D-Glucose 6-phosphate + UDPglucose -> H+ + alpha,alpha-Trehalose 6-phosphate + UDP in the cytosol. alpha,alpha-trehalose-phosphate synthase (UDP-forming) (EC 2.4.1.15), encoded by O146_RS11660.
- H2O + alpha,alpha-Trehalose 6-phosphate -> phosphate + Trehalose in the cytosol. trehalose-phosphatase (EC 3.1.3.12), encoded by O146_RS0108350.

Bile acid synthesis
- ATP + Ammonium + Xanthosine 5-phosphate -> AMP + GMP + 2 H+ + Diphosphate in the cytosol. Xanthosine-5-Phosphate:Ammonia Ligase (AMP-Forming) (EC 6.3.4.1), no gene assigned.